A KEGG organism pathway
Organism: Metapseudomonas furukawaii (Prokaryotes > Bacteria > other Gammaproteobacteria > Metapseudomonas)
The steps and any description are KEGG's general ones. This genome's genes are matched to them by orthology.

Reaction sequence 1:
(1) Nitrate => Nitrite. Nitrite + Acceptor + H2O <=> Nitrate + Reduced acceptor (R00798, EC 1.7.99.-). Catalysed by nitrate reductase (cytochrome): KF707C_22670. Alternatively: 2 Ferrocytochrome + Nitrate <=> 2 Ferricytochrome + Nitrite + H2O (R03071, EC 1.9.6.1). Catalysed by nitrate reductase (cytochrome): KF707C_22670.
(2) Nitrite => Ammonia. Ammonia + 3 NAD+ + 2 H2O <=> Nitrite + 3 NADH + 3 H+ (R00787, EC 1.7.1.15). Catalysed by nitrite reductase (NADH) large subunit: KF707C_19860, KF707C_40520; nitrite reductase (NADH) small subunit: KF707C_40510.

The pathway described above: Nitrogen cycle - Metapseudomonas furukawaii
KEGG pathway pfuw01310
Class: Pathway map

This map is essentially the same as map00910 Nitrogen metabolism, but an emphasis here is how chemical compounds are transformed as a biogeochemical cycle and how different microorganisms are involved in specific transformation processes represented by KEGG module M numbers. They include: nitrogen fixation of converting atmospheric nitrogen to ammonia by diazotrophs, such as Rhizobium and Klebsiella, nitrification or oxidation of ammonia to nitrite and nitrate by denitrifying bacteria, such as Nitrosospira, denitrification or reduction of nitrate ultimately to molecular nitrogen by denitrifying bacteria, such as Pseudomonas, dissimilatory nitrate reduction from nitrate to ammonia by many bacteria including Enterobacteria, and annamox or anaerobic ammonium oxidation for conversion of nitrite and ammonium ion directly to molecular nitrogen by certain Planctomycetota. In the nitrogen cycle, eukaryotes are involved only in the energy-consuming assimilatory nitrate reduction. More details of organism groups responsible for each transformation step can be viewed from Taxonomy mapping.

Modules complete in this genome:
- Dissimilatory nitrate reduction, nitrate => ammonia (M00530)
